# De Novo Triacylglycerol Biosynthesis TG(20:3(5Z,8Z,11Z)/24:0/22:2(13Z,16Z)) (PW138187)

Organism: Mus musculus
Category: Metabolic
Propagated by homology from PW023965

## Summary
A triglyceride (TG, triacylglycerol, TAG, or triacylglyceride) is an ester derived from glycerol and three fatty acids. Triglycerides are the main constituents of body fat in humans and other animals, as well as vegetable fat. They are also present in the blood to enable the bidirectional transference of adipose fat and blood glucose from the liver, and are a major component of human skin oils. (Wikipedia) De novo biosynthesis of triglycerides is also known as the phosphatidic acid pathway, and it is mainly associated with the liver and adipose tissue. All membrane-localized enzymes are coloured dark green in the image. First, dihydroxyacetone phosphate (or glycerone phosphate) from glycolysis is used by the cytosolic enzyme glycerol-3-phosphate dehydrogenase [NAD(+)] to synthesize sn-glycerol 3-phosphate. Second, the mitochondrial outer membrane enzyme glycerol-3-phosphate acyltransferase esterifies an acyl-group to the sn-1 position of sn-glycerol 3-phosphate to form 1-acyl-sn-glycerol 3-phosphate (lysophosphatidic acid or LPA). The next three steps are localized to the endoplasmic reticulum membrane. The enzyme 1-acyl-sn-glycerol-3-phosphate acyltransferase converts LPA into phosphatidic acid (1,2-diacyl-sn-glycerol 3-phosphate) by esterifying an acyl-group to the sn-2 position of the glycerol backbone. Next, magnesium-dependent phosphatidate phosphatase catalyzes the conversion of phosphatidic acid into diacylglycerol. Last, the enzyme diacylglycerol O-acyltransferase synthesizes triacylglycerol from diacylglycerol and a fatty acyl-CoA.

## Reactions among these elements
1. Dihydroxyacetone phosphate + NADH => Glycerol 3-phosphate + NAD; catalyst: Glycerol-3-phosphate dehydrogenase [NAD(+)], cytoplasmic (Gpd1)
2. Meadoyl-CoA + Glycerol 3-phosphate => Coenzyme A + LysoPA(20:3(5Z,8Z,11Z)/0:0); catalyst: Glycerol-3-phosphate acyltransferase (Gpam)
3. LysoPA(20:3(5Z,8Z,11Z)/0:0) + Tetracosanoyl-CoA   => Coenzyme A + PA(20:3(5Z,8Z,11Z)/24:0); catalyst: 1-Acyl-sn-glycerol-3-phosphate acyltransferase (Agpat2)
4. PA(20:3(5Z,8Z,11Z)/24:0) + Water => DG(20:3(5Z,8Z,11Z)/24:0/0:0) + Phosphate; catalyst: Phosphatidate phosphatase (Lpin1)
5. DG(20:3(5Z,8Z,11Z)/24:0/0:0) + Docosadienoyl-CoA => TG(20:3(5Z,8Z,11Z)/24:0/22:2(13Z,16Z)) + Coenzyme A; catalyst: Diacylglycerol O-acyltransferase

## Proteins
Glycerol-3-phosphate dehydrogenase [NAD(+)], cytoplasmic (Gpd1, P13707); Glycerol-3-phosphate dehydrogenase [NAD(+)], cytoplasmic (Gpd1, Q5DTS5); Glycerol-3-phosphate acyltransferase; 1-acyl-sn-glycerol-3-phosphate acyltransferase

## Genes in the diagram
Gpam, Agpat1, Lpin1, Dgat1

## Metabolites
Coenzyme A; DG(20:3(5Z,8Z,11Z)/24:0/0:0); Dihydroxyacetone phosphate; Docosadienoyl-CoA; Glycerol 3-phosphate; Hydrogen Ion; LysoPA(20:3(5Z,8Z,11Z)/0:0); Meadoyl-CoA; NAD; NADH; PA(20:3(5Z,8Z,11Z)/24:0); Phosphate; Tetracosanoyl-CoA  ; TG(20:3(5Z,8Z,11Z)/24:0/22:2(13Z,16Z)); Water